Pathway: beta-Alanine metabolism - Enterobacter lignolyticus G5
KEGG pathway kle00410
Organism: Enterobacter lignolyticus G5 (Prokaryotes > Bacteria > Enterobacteria > Pluralibacter)
Derived from the reference map by orthology, which does not show that the pathway is active here.
Class: Metabolism > Metabolism of other amino acids

## Reactions
  Propenoyl-CoA <=> 3-Hydroxypropionyl-CoA. 3-Hydroxypropionyl-CoA <=> Propenoyl-CoA + H2O (R03045, EC 4.2.1.17). Catalysed by enoyl-CoA hydratase: AO703_10150; 3-hydroxyacyl-CoA dehydrogenase / enoyl-CoA hydratase / 3-hydroxybutyryl-CoA epimerase: fadJ (AO703_14915); 3-hydroxyacyl-CoA dehydrogenase / enoyl-CoA hydratase / 3-hydroxybutyryl-CoA epimerase / enoyl-CoA isomerase: fadB (AO703_00930).
  3-Oxopropanoate => Acetyl-CoA. 3-Oxopropanoate + CoA + NAD+ <=> Acetyl-CoA + CO2 + NADH + H+ (R00705, EC 1.2.1.18, 1.2.1.27). Catalysed by malonate-semialdehyde dehydrogenase (acetylating) / methylmalonate-semialdehyde dehydrogenase: AO703_15575, AO703_18095.
  3-Oxopropanoate => Acetyl-CoA. 3-Oxopropanoate + CoA + NADP+ <=> Acetyl-CoA + CO2 + NADPH + H+ (R00706, EC 1.2.1.18). Catalysed by malonate-semialdehyde dehydrogenase (acetylating) / methylmalonate-semialdehyde dehydrogenase: AO703_15575, AO703_18095.
  beta-Alanine <=> 3-Oxopropanoate. beta-Alanine + 2-Oxoglutarate <=> 3-Oxopropanoate + L-Glutamate (R00908, EC 2.6.1.19). Catalysed by 4-aminobutyrate aminotransferase: AO703_19990.
  beta-Alanine => Pantothenate. ATP + (R)-Pantoate + beta-Alanine <=> AMP + Diphosphate + Pantothenate (R02473, EC 6.3.2.1). Catalysed by pantoate--beta-alanine ligase: panC (AO703_03935).
  L-Aspartate => beta-Alanine. L-Aspartate <=> beta-Alanine + CO2 (R00489, EC 4.1.1.11). Catalysed by aspartate 1-decarboxylase: AO703_03930.
  5,6-Dihydrouracil <=> Uracil. 5,6-Dihydrouracil + NAD+ <=> Uracil + NADH + H+ (R00977, EC 1.3.1.1). Catalysed by dihydropyrimidine dehydrogenase (NAD+) subunit PreT: AO703_14160; dihydropyrimidine dehydrogenase (NAD+) subunit PreA: AO703_14165.
  5,6-Dihydrouracil <=> 3-Ureidopropionate. 5,6-Dihydrouracil + H2O <=> 3-Ureidopropionate (R02269, EC 3.5.2.2). Catalysed by dihydropyrimidinase: AO703_08255.
  3-Aminopropanal => beta-Alanine. 3-Aminopropanal + NAD+ + H2O <=> beta-Alanine + NADH + H+ (R00904, EC 1.2.1.3). Catalysed by aldehyde dehydrogenase (NAD+): AO703_17800.
  4-Aminobutyraldehyde => 4-Aminobutanoate. 4-Aminobutyraldehyde + NAD+ + H2O <=> 4-Aminobutanoate + NADH + H+ (R02549, EC 1.2.1.19, 1.2.1.3). Catalysed by aldehyde dehydrogenase (NAD+): AO703_17800; aminobutyraldehyde dehydrogenase: AO703_10315.
  1,3-Diaminopropane => 3-Aminopropanal. 1,3-Diaminopropane + Oxygen + H2O <=> 3-Aminopropanal + Ammonia + Hydrogen peroxide (R03139, EC 1.4.3.21). Catalysed by primary-amine oxidase: tynA (AO703_10115).
